GCA_030296915.1 (dienerlab/2026_strain_course): oleandomycin activation/inactivation
Organism: an organism or community that the file does not name
3 reactions and 13 genes.

1. ATP phosphohydrolase (protein-secreting), EC 7.1.2.2
   H2O + ATP -> Phosphate + H+ + ADP  (cytosol)
   Genes: AP028031_1_374 or AP028031_1_405 or AP028031_1_68 or AP028031_1_1278 or AP028031_1_1512

2. xenobiotic-transporting ATPase, EC 7.6.2.2
   H2O [cytosol] + ATP [cytosol] + Puromycin [cytosol] -> Phosphate [cytosol] + H+ [cytosol] + ADP [cytosol] + Puromycin [extracellular space]
   Genes: AP028031_1_1408 or AP028031_1_1748 or AP028031_1_230 or AP028031_1_2478 or AP028031_1_2479 or AP028031_1_293 or AP028031_1_618 or AP028031_1_619

3. Clavulanate-exporting ATPase, EC 7.6.2.2
   H2O [cytosol] + ATP [cytosol] + Clavulanate [cytosol] -> Phosphate [cytosol] + H+ [cytosol] + ADP [cytosol] + Clavulanate [extracellular space]
   Genes: AP028031_1_1408 or AP028031_1_1748 or AP028031_1_230 or AP028031_1_2478 or AP028031_1_2479 or AP028031_1_293 or AP028031_1_618 or AP028031_1_619

Genes: AP028031_1_374, AP028031_1_405, AP028031_1_68, AP028031_1_1278, AP028031_1_1512, AP028031_1_1408, AP028031_1_1748, AP028031_1_230, AP028031_1_2478, AP028031_1_2479, AP028031_1_293, AP028031_1_618, AP028031_1_619